# De Novo Triacylglycerol Biosynthesis TG(18:2(9Z,12Z)/18:4(6Z,9Z,12Z,15Z)/18:2(9Z,12Z)) (SMP0156789)

Organism: Bos taurus
Category: Metabolite Pathway / Metabolic
Propagated by homology from SMP0024364

## Reactions among these elements
1. Dihydroxyacetone phosphate + NADH => Glycerol 3-phosphate + NAD; catalysed by Glycerol-3-phosphate dehydrogenase [NAD(+)], cytoplasmic (GPD1)
2. Linoleoyl-CoA + Glycerol 3-phosphate => Coenzyme A + LysoPA(18:2(9Z,12Z)/0:0); catalysed by Glycerol-3-phosphate acyltransferase (GNPAT), glycerol-3-phosphate acyltransferase
3. LysoPA(18:2(9Z,12Z)/0:0) + Stearidonoyl-CoA => Coenzyme A + PA(18:2(9Z,12Z)/18:4(6Z,9Z,12Z,15Z)); catalysed by 1-Acyl-sn-glycerol-3-phosphate acyltransferase (AGPAT1)
4. PA(18:2(9Z,12Z)/18:4(6Z,9Z,12Z,15Z)) + Water => DG(18:2(9Z,12Z)/18:4(6Z,9Z,12Z,15Z)/0:0) + Phosphate; catalysed by Phosphatidate phosphatase
5. DG(18:2(9Z,12Z)/18:4(6Z,9Z,12Z,15Z)/0:0) + Linoleoyl-CoA => TG(18:2(9Z,12Z)/18:4(6Z,9Z,12Z,15Z)/18:2(9Z,12Z)) + Coenzyme A; catalysed by Diacylglycerol O-acyltransferase

## Proteins
Glycerol-3-phosphate dehydrogenase [NAD(+)], cytoplasmic (GPD1, Q5EA88)

## Metabolites
Coenzyme A; DG(18:2(9Z,12Z)/18:4(6Z,9Z,12Z,15Z)/0:0); Dihydroxyacetone phosphate; Glycerol 3-phosphate; Hydrogen Ion; Linoleoyl-CoA; LysoPA(18:2(9Z,12Z)/0:0); NAD; NADH; PA(18:2(9Z,12Z)/18:4(6Z,9Z,12Z,15Z)); Phosphate; Stearidonoyl-CoA; TG(18:2(9Z,12Z)/18:4(6Z,9Z,12Z,15Z)/18:2(9Z,12Z)); Water

## Summary
A triglyceride (TG, triacylglycerol, TAG, or triacylglyceride) is an ester derived from glycerol and three fatty acids. Triglycerides are the main constituents of body fat in humans and other animals, as well as vegetable fat. They are also present in the blood to enable the bidirectional transference of adipose fat and blood glucose from the liver, and are a major component of human skin oils. (Wikipedia) De novo biosynthesis of triglycerides is also known as the phosphatidic acid pathway, and it is mainly associated with the liver and adipose tissue. All membrane-localized enzymes are coloured dark green in the image. First, dihydroxyacetone phosphate (or glycerone phosphate) from glycolysis is used by the cytosolic enzyme glycerol-3-phosphate dehydrogenase [NAD(+)] to synthesize sn-glycerol 3-phosphate. Second, the mitochondrial outer membrane enzyme glycerol-3-phosphate acyltransferase esterifies an acyl-group to the sn-1 position of sn-glycerol 3-phosphate to form 1-acyl-sn-glycerol 3-phosphate (lysophosphatidic acid or LPA). The next three steps are localized to the endoplasmic reticulum membrane. The enzyme 1-acyl-sn-glycerol-3-phosphate acyltransferase converts LPA into phosphatidic acid (1,2-diacyl-sn-glycerol 3-phosphate) by esterifying an acyl-group to the sn-2 position of the glycerol backbone. Next, magnesium-dependent phosphatidate phosphatase catalyzes the conversion of phosphatidic acid into diacylglycerol. Last, the enzyme diacylglycerol O-acyltransferase synthesizes triacylglycerol from diacylglycerol and a fatty acyl-CoA.

## References
PMID 16305752, PMID 16276094, PMID 11860120, PMID 19393038, PMID 11827942, PMID 12077321